One subsystem of Path2Models BMID000000142138, a genome-scale metabolic model of Francisella tularensis subsp. holarctica F92: 23 reactions and 26 genes.
The model assigns no subsystems; reactions are grouped by the KEGG pathway of their KEGG reaction, so a group may be only a fragment of its pathway. Arrows are two-way because the pipeline did not curate directions.

1. 10-Formyltetrahydrofolate:L-methionyl-tRNA N-formyltransferase, EC 2.1.2.9
   (6S)-5,6,7,8-tetrahydrofolate + N-formylmethionyl-tRNA(fMet) <=> 10-formyltetrahydrofolate(2-) + Met-tRNA(Met)  (intracellular)
   Genes: F92_07125
   KEGG R03940

2. L-Methionine:tRNAMet ligase (AMP-forming), EC 6.1.1.10
   H(+) + diphosphate(3-) + AMP + Met-tRNA(Met) <=> ATP + L-methionine zwitterion + tRNA(Met)  (intracellular)
   Genes: F92_02405
   KEGG R03659

3. L-Cysteine:tRNA(Cys) ligase (AMP-forming), EC 6.1.1.16
   H(+) + ATP + L-cysteine zwitterion + tRNA(Cys) <=> diphosphate(3-) + AMP + L-cysteinyl-tRNA(Cys)  (intracellular)
   Genes: F92_09320
   KEGG R03650

4. L-glutamate:tRNA(Glu) ligase (AMP-forming), EC 6.1.1.17, 6.1.1.24
   ATP + L-glutamate + tRNA(Glu) <=> diphosphate(3-) + AMP + L-glutamyl-tRNA(Glu)  (intracellular)
   Genes: F92_01210
   KEGG R05578

5. Glu-tRNA(Gln):L-glutamine amido-ligase(ADP-forming), EC 6.3.5.7
   H2O + ATP + L-glutamine zwitterion + L-glutamyl-tRNA(Glu) <=> 2 H(+) + ADP + L-glutamate + Gln-tRNA(Gln) + phosphate  (intracellular)
   Genes: F92_10180 or F92_10185 or F92_10190
   KEGG R03905

6. L-Glutamine:tRNA(Gln) ligase (AMP-forming), EC 6.1.1.18
   H(+) + diphosphate(3-) + AMP + Gln-tRNA(Gln) <=> ATP + L-glutamine zwitterion + tRNA(Gln)  (intracellular)
   Genes: F92_08945
   KEGG R03652

7. Asp-tRNA(Asn):L-glutamine amido-ligase (ADP-forming), EC 6.3.5.6
   H2O + ATP + L-glutamine zwitterion + L-aspartyl-tRNA(Asn) <=> 2 H(+) + ADP + L-glutamate + Asn-tRNA(Asn) + phosphate  (intracellular)
   Genes: F92_10180 or F92_10185 or F92_10190
   KEGG R04212

8. L-Isoleucine:tRNA(Ile) ligase (AMP-forming), EC 6.1.1.5
   H(+) + diphosphate(3-) + AMP + L-isoleucyl-tRNA(Ile) <=> L-isoleucine zwitterion + ATP + tRNA(Ile)  (intracellular)
   Genes: F92_02350
   KEGG R03656

9. L-Histidine:tRNA(His) ligase (AMP-forming), EC 6.1.1.21
   H(+) + diphosphate(3-) + AMP + L-histidyl-tRNA(His) <=> L-histidine zwitterion + ATP + tRNA(His)  (intracellular)
   Genes: F92_10005
   KEGG R03655

10. L-Phenylalanine:tRNA(Ala) ligase (AMP-forming), EC 6.1.1.20
   H(+) + diphosphate(3-) + AMP + L-phenylalanyl-tRNA(Phe) <=> ATP + tRNA(Phe) + L-phenylalanine  (intracellular)
   Genes: F92_06625 or F92_06630
   KEGG R03660

11. L-Arginine:tRNA(Arg) ligase (AMP-forming), EC 6.1.1.19
   2 H(+) + diphosphate(3-) + AMP + Arg-tRNA(Arg) <=> ATP + L-argininium(1+) + tRNA(Arg)  (intracellular)
   Genes: F92_08845
   KEGG R03646

12. glycine:tRNA(Gly) ligase (AMP-forming), EC 6.1.1.14
   H(+) + diphosphate(3-) + AMP + glycyl-tRNA(Gly) <=> glycine + ATP + tRNA(Gly)  (intracellular)
   Genes: F92_02655 or F92_07495
   KEGG R03654

13. L-Aspartate:tRNA(Asp) ligase (AMP-forming), EC 6.1.1.12, 6.1.1.23
   ATP + L-aspartate(1-) + tRNA(Asp) <=> diphosphate(3-) + AMP + L-aspartyl-tRNA(Asn)  (intracellular)
   Genes: F92_00115
   KEGG R05577

14. L-Serine:tRNA(Ser) ligase (AMP-forming), EC 6.1.1.11
   H(+) + diphosphate(3-) + AMP + L-seryl-tRNA(Ser) <=> ATP + L-serine + tRNA(Ser)  (intracellular)
   Genes: F92_08275
   KEGG R03662

15. L-serine:tRNASec ligase (AMP-forming), EC 6.1.1.11
   H(+) + ATP + L-serine + tRNA(Sec) <=> diphosphate(3-) + AMP + L-seryl-tRNA(Sec)  (intracellular)
   Genes: F92_08275
   KEGG R08218

16. L-Valine:tRNAVal ligase (AMP-forming), EC 6.1.1.9
   H(+) + diphosphate(3-) + AMP + L-valyl-tRNA(Val) <=> L-valine zwitterion + ATP + tRNA(Val)  (intracellular)
   Genes: F92_01170
   KEGG R03665

17. L-Alanine:tRNA(Ala) ligase (AMP-forming), EC 6.1.1.7
   H(+) + diphosphate(3-) + AMP + Ala-tRNA(Ala) <=> ATP + L-alanine zwitterion + tRNA(Ala)  (intracellular)
   Genes: F92_06100
   KEGG R03038

18. L-Lysine:tRNALys ligase (AMP-forming), EC 6.1.1.6
   H(+) + ATP + L-lysinium(1+) + MNXM95609 <=> diphosphate(3-) + AMP + L-lysyl-tRNA(Lys)  (intracellular)
   Genes: F92_08785 or F92_10530
   KEGG R03658

19. L-Leucine:tRNA(Leu) ligase (AMP-forming), EC 6.1.1.4
   H(+) + diphosphate(3-) + AMP + Leu-tRNA(Leu) <=> L-leucine zwitterion + ATP + tRNA(Leu)  (intracellular)
   Genes: F92_06710
   KEGG R03657

20. L-Threonine:tRNA(Thr) ligase (AMP-forming), EC 6.1.1.3
   H(+) + diphosphate(3-) + AMP + L-threonyl-tRNA(Thr) <=> L-threonine zwitterion + ATP + tRNA(Thr)  (intracellular)
   Genes: F92_07850
   KEGG R03663

21. L-Tryptophan -tRNA(Trp) ligase (AMP-forming), EC 6.1.1.2
   H(+) + diphosphate(3-) + AMP + L-tryptophyl-tRNA(Trp) <=> ATP + tRNA(Trp) + L-tryptophan zwitterion  (intracellular)
   Genes: F92_01650
   KEGG R03664

22. L-Tyrosine:tRNA(Tyr) ligase (AMP-forming), EC 6.1.1.1
   H(+) + diphosphate(3-) + AMP + L-tyrosyl-tRNA(Tyr) <=> ATP + L-tyrosine zwitterion + tRNA(Tyr)  (intracellular)
   Genes: F92_05330
   KEGG R02918

23. L-proline:tRNA(Pro) ligase (AMP-forming), EC 6.1.1.15
   H(+) + diphosphate(3-) + AMP + L-prolyl-tRNA(Pro) <=> L-proline + ATP + tRNA(Pro)  (intracellular)
   Genes: F92_03550
   KEGG R03661

Subsystem: Aminoacyl-tRNA biosynthesis